AGORA2 Lactobacillus ruminis SPM0211: Pentose phosphate pathway
Organism: Lactobacillus ruminis SPM0211
17 reactions and 29 genes.
Reactions are grouped by the subsystem they have in other AGORA2 strains.

- ATP + 2-deoxy-D-ribose => 2-deoxy-D-ribose 5-phosphate(2-) + ADP + proton in the cytoplasm. Deoxyribokinase (EC 2.7.1.15), encoded by LRU_RS05810 or WP_035171547.1. Rhea 30874; KEGG R02750; MetaNetX MNXR97781.
- beta-D-glucose 6-phosphate + Nicotinamide adenine dinucleotide phosphate <=> 6-phospho-D-glucono-1,5-lactone + proton + Nicotinamide adenine dinucleotide phosphate - reduced in the cytoplasm. beta-D-Glucose-6-phosphateNADP+ 1-oxoreductase (EC 1.1.1.49), encoded by 1040964.3.674_46.peg. MetaNetX MNXR2456.
- 6-phospho-D-glucono-1,5-lactone + Water => 6-Phospho-D-gluconate + proton in the cytoplasm. 6-Phosphogluconolactonase (EC 3.1.1.31), encoded by 1040964.3.40_32.peg. Rhea 12559; KEGG R02035; MetaNetX MNXR102539.
- 6-Phospho-D-gluconate + Nicotinamide adenine dinucleotide phosphate => Carbon dioxide + Nicotinamide adenine dinucleotide phosphate - reduced + D-ribulose 5-phosphate(2-) in the cytoplasm. Phosphogluconate Dehydrogenase (EC 1.1.1.351, 1.1.1.44), encoded by 1040964.3.507_18.peg. Rhea 10119; KEGG R01528; MetaNetX MNXR100389.
- D-ribulose 5-phosphate(2-) <=> D-xylulose 5-phosphate(2-) in the cytoplasm. Ribulose 5-Phosphate 3-Epimerase (EC 5.1.3.1), encoded by LRU_RS02355 or WP_003694228.1 or WP_003695753.1 or LRU_RS06610. KEGG R01529; MetaNetX MNXR104083.
- proton + Thiamine diphosphate + D-xylulose 5-phosphate(2-) <=> alpha,beta-Dihydroxyethyl-ThDP + Glyceraldehyde 3-phosphate in the cytoplasm. D-xylulose-5-phosphate:thiamin diphosphate glycolaldehydetransferase, encoded by WP_003693941.1.
- alpha-D-Ribose 5-phosphate + D-xylulose 5-phosphate(2-) <=> Glyceraldehyde 3-phosphate + Sedoheptulose 7-phosphate in the cytoplasm. Transketolase (EC 2.2.1.1), encoded by 1040964.3.1929_42.peg. MetaNetX MNXR104868.
- D-Erythrose 4-phosphate + D-xylulose 5-phosphate(2-) <=> D-Fructose 6-phosphate + Glyceraldehyde 3-phosphate in the cytoplasm. Transketolase (EC 2.2.1.1), encoded by 1040964.3.1929_42.peg. KEGG R01830; MetaNetX MNXR104869.
- ATP + Sedoheptulose 7-phosphate => ADP + proton + Sedoheptulose 1,7-bisphosphate in the cytoplasm. ATPSedoheptulose 7-phosphate 1-phosphotransferase (EC 2.7.1.11), encoded by LRU_RS01925 or WP_003694102.1 or WP_003695821.1 or LRU_RS00410 or WP_022280703.1 or LRU_RS06910. MetaNetX MNXR4174.
- Sedoheptulose 1,7-bisphosphate <=> Dihydroxyacetone phosphate + D-Erythrose 4-phosphate in the cytoplasm. Sedoheptulose 1,7-bisphosphate D-glyceraldehyde-3-phosphate-lyase (EC 4.1.2.13), encoded by LRU_RS05610. MetaNetX MNXR2186.
- hydrogenphosphate + D-xylulose 5-phosphate(2-) => Acetyl phosphate + Glyceraldehyde 3-phosphate + Water in the cytoplasm. D-Xylulose 5-phosphate D-glyceraldehyde-3-phosphate-lyase (EC 4.1.2.22), encoded by LRU_RS04605 or WP_003694998.1. MetaNetX MNXR79509.
- alpha-D-Ribose 5-phosphate <=> D-ribulose 5-phosphate(2-) in the cytoplasm. Ribose-5-Phosphate Isomerase (EC 5.3.1.6), encoded by 1040964.3.1036_39.peg or 1040964.3.2226_39.peg. MetaNetX MNXR104084.
- D-Glucose 6-phosphate + Nicotinamide adenine dinucleotide phosphate => 6-phospho-D-glucono-1,5-lactone + proton + Nicotinamide adenine dinucleotide phosphate - reduced in the cytoplasm. glucose 6-phosphate dehydrogenase, encoded by 1040964.3.674_46.peg.
- Sedoheptulose + ATP <=> Sedoheptulose 1-phosphate + ADP + proton in the cytoplasm. ATP:Sedoheptulose 1-Phosphotransferase (EC 2.7.1.3), encoded by LRU_RS04215. KEGG R03819.
- alpha-D-Ribose 1-phosphate <=> alpha-D-Ribose 5-phosphate in the cytoplasm. Phosphopentomutase (EC 5.4.2.-, 5.4.2.2, 5.4.2.7), encoded by WP_003696023.1 or LRU_RS07635. MetaNetX MNXR103115.
- ATP + alpha-D-Ribose 5-phosphate <=> AMP + proton + 5-Phospho-alpha-D-ribose 1-diphosphate in the cytoplasm. Phosphoribosylpyrophosphate Synthetase (EC 2.7.6.1), encoded by LRU_RS09210 or LRU_RS04930 or WP_003695127.1 or WP_003693426.1. MetaNetX MNXR103215.
- ATP + D-ribose => ADP + proton + alpha-D-Ribose 5-phosphate in the cytoplasm. Ribokinase (EC 2.7.1.15), encoded by WP_035171547.1 or LRU_RS05810. MetaNetX MNXR103431.